One subsystem of Pseudomonas_aeruginosa_W70332_SEED_model (liaochen1988/Source_code_for_Pseudomonas_Metabolomics_Paper), a genome-scale metabolic model of Pseudomonas aeruginosa: 3 reactions and 2 genes.
The model file names no subsystems; reactions are grouped by the subsystem or pathway that their identifiers have in BiGG, VMH, KEGG or MetaCyc, so a group may be only a fragment of its pathway.

- S-Adenosyl-L-methionine + Cycloartenol ⇌ S-Adenosyl-homocysteine + H+ + 24-Methylenecycloartanol in the cytosol_0. rxn07312 (EC 2.1.1.41), encoded by fig|287.6630.peg.376.
- S-Adenosyl-L-methionine + Zymosterol ⇌ S-Adenosyl-homocysteine + H+ + Fecosterol in the cytosol_0. S-Adenosyl-L-methionine:zymosterol C-methyltransferase (EC 2.1.1.41), encoded by fig|287.6630.peg.376.
- Squalene 2,3-oxide ⇌ Lanosterol in the cytosol_0. (S)-2,3-Epoxysqualene mutase (cyclizing, lanosterol-forming) (EC 5.4.99.7), encoded by fig|287.6630.peg.2835.

Genes: fig|287.6630.peg.376, fig|287.6630.peg.2835

Subsystem: Steroid biosynthesis